A KEGG organism pathway
Organism: Ideonella dechloratans (Prokaryotes > Bacteria > Betaproteobacteria > Ideonella)
The steps and any description are KEGG's general ones. This genome's genes are matched to them by orthology.

Reaction sequence 1:
1) CO2 + D-Ribulose 1,5-bisphosphate => 3-Phospho-D-glycerate. D-Ribulose 1,5-bisphosphate + CO2 + H2O <=> 2 3-Phospho-D-glycerate (R00024, EC 4.1.1.39). Catalysed by ribulose-bisphosphate carboxylase large chain: LRM40_00280; ribulose-bisphosphate carboxylase small chain: LRM40_00275.
2) 3-Phospho-D-glycerate <=> 3-Phospho-D-glyceroyl phosphate. ATP + 3-Phospho-D-glycerate <=> ADP + 3-Phospho-D-glyceroyl phosphate (R01512, EC 2.7.2.3). Catalysed by phosphoglycerate kinase: LRM40_00240, LRM40_15185.
3) 3-Phospho-D-glyceroyl phosphate <=> D-Glyceraldehyde 3-phosphate. D-Glyceraldehyde 3-phosphate + Orthophosphate + NAD+ <=> 3-Phospho-D-glyceroyl phosphate + NADH + H+ (R01061, EC 1.2.1.12). Catalysed by glyceraldehyde 3-phosphate dehydrogenase (phosphorylating): gap (LRM40_00245), gap (LRM40_16130).
4) D-Glyceraldehyde 3-phosphate <=> Glycerone phosphate (R01015, EC 5.3.1.1). Catalysed by triosephosphate isomerase (TIM): tpiA (LRM40_10295).
5) D-Glyceraldehyde 3-phosphate + Glycerone phosphate <=> D-Fructose 1,6-bisphosphate. D-Fructose 1,6-bisphosphate <=> Glycerone phosphate + D-Glyceraldehyde 3-phosphate (R01068, EC 4.1.2.13). Catalysed by fructose-bisphosphate aldolase, class II: fba (LRM40_00235), fba (LRM40_15165).
6) D-Fructose 1,6-bisphosphate => D-Fructose 6-phosphate. D-Fructose 1,6-bisphosphate + H2O <=> D-Fructose 6-phosphate + Orthophosphate (R00762, EC 3.1.3.11). Catalysed by fructose-1,6-bisphosphatase I / sedoheptulose-1,7-bisphosphatase: LRM40_00265; fructose-1,6-bisphosphatase I: LRM40_07375.
7) D-Fructose 6-phosphate + D-Glyceraldehyde 3-phosphate <=> D-Erythrose 4-phosphate + D-Xylulose 5-phosphate (R01067, EC 2.2.1.1). Catalysed by transketolase: tkt (LRM40_00255), tkt (LRM40_16135).
8) D-Erythrose 4-phosphate + Glycerone phosphate => Sedoheptulose 1,7-bisphosphate. Sedoheptulose 1,7-bisphosphate <=> Glycerone phosphate + D-Erythrose 4-phosphate (R01829, EC 4.1.2.13). Catalysed by fructose-bisphosphate aldolase, class II: fba.
9) From the product of step 7: D-Erythrose 4-phosphate + D-Fructose 6-phosphate <=> Sedoheptulose 7-phosphate + D-Glyceraldehyde 3-phosphate. Sedoheptulose 7-phosphate + D-Glyceraldehyde 3-phosphate <=> D-Erythrose 4-phosphate + D-Fructose 6-phosphate (R08575, EC 2.2.1.2). Catalysed by transaldolase: tal (LRM40_03980).
10) From the product of step 8: Sedoheptulose 1,7-bisphosphate => Sedoheptulose 7-phosphate. Sedoheptulose 1,7-bisphosphate + H2O <=> Sedoheptulose 7-phosphate + Orthophosphate (R01845, EC 3.1.3.11, 3.1.3.37). Catalysed by fructose-1,6-bisphosphatase I / sedoheptulose-1,7-bisphosphatase: LRM40_00265.
11) Sedoheptulose 7-phosphate + D-Glyceraldehyde 3-phosphate <=> D-Ribose 5-phosphate + D-Xylulose 5-phosphate (R01641, EC 2.2.1.1). Catalysed by transketolase: tkt.
12) D-Ribose 5-phosphate <=> D-Ribulose 5-phosphate (R01056, EC 5.3.1.6). Catalysed by ribose 5-phosphate isomerase A: rpiA (LRM40_12440).
13) From the product of step 11: D-Xylulose 5-phosphate <=> D-Ribulose 5-phosphate. D-Ribulose 5-phosphate <=> D-Xylulose 5-phosphate (R01529, EC 5.1.3.1). Catalysed by ribulose-phosphate 3-epimerase: rpe (LRM40_15710).
14) D-Ribulose 5-phosphate => D-Ribulose 1,5-bisphosphate. ATP + D-Ribulose 5-phosphate <=> ADP + D-Ribulose 1,5-bisphosphate (R01523, EC 2.7.1.19). Catalysed by phosphoribulokinase: LRM40_00260.

Reaction sequence 2:
1) alpha-D-Glucose => alpha-D-Glucose 6-phosphate. ATP + alpha-D-Glucose <=> ADP + alpha-D-Glucose 6-phosphate (R01786, EC 2.7.1.2). Catalysed by glucokinase: glk (LRM40_04635), LRM40_05120, LRM40_18185, glk (LRM40_18190).
2) alpha-D-Glucose 6-phosphate <=> D-Fructose 6-phosphate (R13199, EC 5.3.1.9). Catalysed by glucose-6-phosphate isomerase: pgi (LRM40_03985).
3) D-Fructose 6-phosphate => D-Fructose 1,6-bisphosphate. ATP + D-Fructose 6-phosphate <=> ADP + D-Fructose 1,6-bisphosphate (R00756, EC 2.7.1.11). Catalysed by ATP-dependent phosphofructokinase / diphosphate-dependent phosphofructokinase: LRM40_08920.
4) D-Fructose 1,6-bisphosphate <=> Glycerone phosphate + D-Glyceraldehyde 3-phosphate. Reaction R01068 (fba), as in step 5 of reaction sequence 1.
5) Glycerone phosphate <=> D-Glyceraldehyde 3-phosphate. Reaction R01015 (tpiA), as in step 4 of reaction sequence 1.
6) D-Glyceraldehyde 3-phosphate <=> 3-Phospho-D-glyceroyl phosphate. Reaction R01061 (gap), as in step 3 of reaction sequence 1.
7) 3-Phospho-D-glyceroyl phosphate <=> 3-Phospho-D-glycerate. Reaction R01512 (LRM40_00240, LRM40_15185), as in step 2 of reaction sequence 1.
8) 3-Phospho-D-glycerate <=> 2-Phospho-D-glycerate. 2-Phospho-D-glycerate <=> 3-Phospho-D-glycerate (R01518, EC 5.4.2.11). Catalysed by 2,3-bisphosphoglycerate-dependent phosphoglycerate mutase: gpmA (LRM40_13755); 2,3-bisphosphoglycerate-dependent phosphoglycerate mutase: LRM40_02285.
9) 2-Phospho-D-glycerate <=> Phosphoenolpyruvate. 2-Phospho-D-glycerate <=> Phosphoenolpyruvate + H2O (R00658, EC 4.2.1.11). Catalysed by enolase 1/2/3: eno (LRM40_11655).
10) Phosphoenolpyruvate => Pyruvate. ATP + Pyruvate <=> ADP + Phosphoenolpyruvate (R00200, EC 2.7.1.40). Catalysed by pyruvate kinase: pyk (LRM40_15175).

Reaction sequence 3:
1) Acetyl-CoA + Oxaloacetate <=> Citrate. Citrate + CoA <=> Acetyl-CoA + H2O + Oxaloacetate (R00351, EC 2.3.3.1). Catalysed by citrate synthase: gltA (LRM40_07920).
2) Citrate => Isocitrate. Citrate <=> cis-Aconitate + H2O (R01325, EC 4.2.1.3). Catalysed by aconitate hydratase: acnA (LRM40_09380); aconitate hydratase 2 / 2-methylisocitrate dehydratase: acnB (LRM40_07860). Then: Isocitrate <=> cis-Aconitate + H2O (R01900, EC 4.2.1.3). Catalysed by aconitate hydratase: acnA; aconitate hydratase 2 / 2-methylisocitrate dehydratase: acnB. Alternatively: Citrate <=> Isocitrate (R01324, EC 4.2.1.3). Catalysed by aconitate hydratase: acnA; aconitate hydratase 2 / 2-methylisocitrate dehydratase: acnB.
3) Isocitrate => 2-Oxoglutarate. Isocitrate + NADP+ <=> Oxalosuccinate + NADPH + H+ (R01899, EC 1.1.1.42). Catalysed by isocitrate dehydrogenase: icd (LRM40_10500). Then: Oxalosuccinate <=> 2-Oxoglutarate + CO2 (R00268, EC 1.1.1.42). Catalysed by isocitrate dehydrogenase: icd. Alternatively: Isocitrate + NADP+ <=> 2-Oxoglutarate + CO2 + NADPH + H+ (R00267, EC 1.1.1.42). Catalysed by isocitrate dehydrogenase: icd.
4) 2-Oxoglutarate + Enzyme N6-(lipoyl)lysine => [Dihydrolipoyllysine-residue succinyltransferase] S-succinyldihydrolipoyllysine. 2-Oxoglutarate + Thiamin diphosphate <=> 3-Carboxy-1-hydroxypropyl-ThPP + CO2 (R00621, EC 1.2.4.2). Catalysed by 2-oxoglutarate dehydrogenase E1 component: LRM40_11185. Then: 3-Carboxy-1-hydroxypropyl-ThPP + Enzyme N6-(lipoyl)lysine <=> [Dihydrolipoyllysine-residue succinyltransferase] S-succinyldihydrolipoyllysine + Thiamin diphosphate (R03316, EC 1.2.4.2). Catalysed by 2-oxoglutarate dehydrogenase E1 component: LRM40_11185. Alternatively: 2-Oxoglutarate + Enzyme N6-(lipoyl)lysine <=> [Dihydrolipoyllysine-residue succinyltransferase] S-succinyldihydrolipoyllysine + CO2 (R01700, EC 1.2.4.2). Catalysed by 2-oxoglutarate dehydrogenase E1 component: LRM40_11185.
5) [Dihydrolipoyllysine-residue succinyltransferase] S-succinyldihydrolipoyllysine => Succinyl-CoA + Enzyme N6-(dihydrolipoyl)lysine. Succinyl-CoA + Enzyme N6-(dihydrolipoyl)lysine <=> CoA + [Dihydrolipoyllysine-residue succinyltransferase] S-succinyldihydrolipoyllysine (R02570, EC 2.3.1.61). Catalysed by 2-oxoglutarate dehydrogenase E2 component (dihydrolipoamide succinyltransferase): odhB (LRM40_11180).
6) Enzyme N6-(dihydrolipoyl)lysine => Enzyme N6-(lipoyl)lysine. Enzyme N6-(dihydrolipoyl)lysine + NAD+ <=> Enzyme N6-(lipoyl)lysine + NADH + H+ (R07618, EC 1.8.1.4). Catalysed by dihydrolipoyl dehydrogenase: lpdA (LRM40_09220), lpdA (LRM40_11175).
7) Succinyl-CoA <=> Succinate. ATP + Succinate + CoA <=> ADP + Orthophosphate + Succinyl-CoA (R00405, EC 6.2.1.5). Catalysed by succinyl-CoA synthetase alpha subunit: sucD (LRM40_16860); succinyl-CoA synthetase beta subunit: sucC (LRM40_16855). Alternatively: Succinyl-CoA + Acetate <=> Acetyl-CoA + Succinate (R10343, EC 2.8.3.18). Catalysed by succinyl-CoA:acetate CoA-transferase: LRM40_13475.
8) Succinate <=> Fumarate. Quinone + Succinate <=> Hydroquinone + Fumarate (R02164, EC 1.3.5.1). Catalysed by succinate dehydrogenase flavoprotein subunit: sdhA (LRM40_07905); succinate dehydrogenase iron-sulfur subunit: LRM40_07910; succinate dehydrogenase cytochrome b subunit: sdhC (LRM40_07895); succinate dehydrogenase membrane anchor subunit: sdhD (LRM40_07900).
9) Fumarate <=> (S)-Malate. (S)-Malate <=> Fumarate + H2O (R01082, EC 4.2.1.2). Catalysed by fumarate hydratase, class I: LRM40_11455; fumarate hydratase, class II: fumC (LRM40_00290).
10) (S)-Malate <=> Oxaloacetate. (S)-Malate + NAD+ <=> Oxaloacetate + NADH + H+ (R00342, EC 1.1.1.37). Catalysed by malate dehydrogenase: LRM40_07885.

Reaction sequence 4:
1) Acetyl-CoA + Oxaloacetate <=> Citrate. Reaction R00351 (gltA), as in step 1 of reaction sequence 3.
2) Citrate => cis-Aconitate. Reaction R01325 (acnA, acnB), as in step 2 of reaction sequence 3.
3) cis-Aconitate => Isocitrate. Reaction R01900 (acnA, acnB), as in step 2 of reaction sequence 3.
4) Isocitrate => Glyoxylate. Isocitrate <=> Succinate + Glyoxylate (R00479, EC 4.1.3.1). Catalysed by isocitrate/methylisocitrate lyase: aceA (LRM40_09545).
5) Acetyl-CoA + Glyoxylate <=> (S)-Malate. (S)-Malate + CoA <=> Acetyl-CoA + H2O + Glyoxylate (R00472, EC 2.3.3.9). Catalysed by malate synthase: LRM40_17755.
6) (S)-Malate <=> Oxaloacetate. Reaction R00342 (LRM40_07885), as in step 10 of reaction sequence 3.

Reaction sequence 5:
1) Glycine + Lipoylprotein <=> [Protein]-S8-aminomethyldihydrolipoyllysine + CO2 (R03425, EC 1.4.4.2). Catalysed by glycine cleavage system P protein (glycine dehydrogenase): gcvP (LRM40_10070).
2) [Protein]-S8-aminomethyldihydrolipoyllysine + Tetrahydrofolate <=> Dihydrolipoylprotein + 5,10-Methylenetetrahydrofolate + Ammonia (R04125, EC 2.1.2.10). Catalysed by glycine cleavage system T protein (aminomethyltransferase): gcvT (LRM40_10060).
3) Dihydrolipoylprotein => Lipoylprotein. Dihydrolipoylprotein + NAD+ <=> Lipoylprotein + NADH + H+ (R03815, EC 1.8.1.4). Catalysed by dihydrolipoyl dehydrogenase: lpdA.
4) From the substrate of step 2: Glycine + Tetrahydrofolate => Ammonia + 5,10-Methylenetetrahydrofolate. Glycine + Tetrahydrofolate + NAD+ <=> 5,10-Methylenetetrahydrofolate + Ammonia + CO2 + NADH + H+ (R01221, EC 1.4.1.27). Catalysed by glycine cleavage system P protein (glycine dehydrogenase): gcvP; dihydrolipoyl dehydrogenase: lpdA; glycine cleavage system T protein (aminomethyltransferase): gcvT; glycine cleavage system H protein: gcvH (LRM40_10065).

Reaction sequence 6:
1) 3-Phospho-D-glycerate => 3-Phosphonooxypyruvate. 3-Phospho-D-glycerate + NAD+ <=> 3-Phosphonooxypyruvate + NADH + H+ (R01513, EC 1.1.1.95). Catalysed by D-3-phosphoglycerate dehydrogenase / 2-oxoglutarate reductase: LRM40_09365.
2) 3-Phosphonooxypyruvate => O-Phospho-L-serine. O-Phospho-L-serine + 2-Oxoglutarate <=> 3-Phosphonooxypyruvate + L-Glutamate (R04173, EC 2.6.1.52). Catalysed by phosphoserine aminotransferase: serC (LRM40_12090).
3) O-Phospho-L-serine => L-Serine. O-Phospho-L-serine + H2O <=> L-Serine + Orthophosphate (R00582, EC 3.1.3.3). Catalysed by phosphoserine phosphatase: serB (LRM40_10820).

Reaction sequence 7:
1) L-Serine => O-Acetyl-L-serine. L-Serine + Acetyl-CoA <=> O-Acetyl-L-serine + CoA (R00586, EC 2.3.1.30). Catalysed by serine O-acetyltransferase: cysE (LRM40_11575).
2) O-Acetyl-L-serine + Hydrogen sulfide => L-Cysteine. O-Acetyl-L-serine + Hydrogen sulfide <=> L-Cysteine + Acetate (R00897, EC 2.5.1.47). Catalysed by cysteine synthase: cysK (LRM40_04610).

Reaction sequence 8:
1) Acetyl-CoA <=> Acetyl phosphate. Acetyl-CoA + Orthophosphate <=> CoA + Acetyl phosphate (R00230, EC 2.3.1.8). Catalysed by phosphate acetyltransferase: LRM40_16960.
2) Acetyl phosphate <=> Acetate. ATP + Acetate <=> ADP + Acetyl phosphate (R00315, EC 2.7.2.1). Catalysed by acetate kinase: LRM40_16965.

Reaction sequence 9:
1) (S)-Malate <=> Pyruvate + CO2. (S)-Malate + NADP+ <=> Pyruvate + CO2 + NADPH + H+ (R00216, EC 1.1.1.40). Catalysed by malate dehydrogenase (oxaloacetate-decarboxylating)(NADP+): LRM40_15180, LRM40_16360.
2) Pyruvate => Phosphoenolpyruvate. ATP + Pyruvate + Orthophosphate <=> AMP + Phosphoenolpyruvate + Diphosphate (R00206, EC 2.7.9.1). Catalysed by pyruvate, orthophosphate dikinase: LRM40_16945.

Reaction sequence 10 (genes listed for only part of it):
1) beta-D-Glucose 6-phosphate => D-Glucono-1,5-lactone 6-phosphate. beta-D-Glucose 6-phosphate + NADP+ <=> D-Glucono-1,5-lactone 6-phosphate + NADPH + H+ (R02736, EC 1.1.1.363, 1.1.1.49). Catalysed by glucose-6-phosphate 1-dehydrogenase: zwf (LRM40_03975), zwf (LRM40_05075). Alternatively: beta-D-Glucose 6-phosphate + NAD+ <=> D-Glucono-1,5-lactone 6-phosphate + NADH + H+ (R10907, EC 1.1.1.363). Catalysed by glucose-6-phosphate 1-dehydrogenase: zwf.
2) D-Glucono-1,5-lactone 6-phosphate => 6-Phospho-D-gluconate. Reaction R02035. No gene is listed for this step.
3) 6-Phospho-D-gluconate => D-Ribulose 5-phosphate. Reaction R01528 or R10221. No gene is listed for this step.
4) D-Ribulose 5-phosphate <=> D-Xylulose 5-phosphate. Reaction R01529 (rpe), as in step 13 of reaction sequence 1.
5) From the product of step 3: D-Ribulose 5-phosphate <=> D-Ribose 5-phosphate. Reaction R01056 (rpiA), as in step 12 of reaction sequence 1.
6) D-Ribose 5-phosphate + D-Xylulose 5-phosphate <=> Sedoheptulose 7-phosphate + D-Glyceraldehyde 3-phosphate. Reaction R01641 (tkt), as in step 11 of reaction sequence 1.
7) Sedoheptulose 7-phosphate + D-Glyceraldehyde 3-phosphate <=> D-Erythrose 4-phosphate + D-Fructose 6-phosphate. Reaction R08575 (tal), as in step 9 of reaction sequence 1.
8) D-Erythrose 4-phosphate + D-Xylulose 5-phosphate <=> D-Fructose 6-phosphate + D-Glyceraldehyde 3-phosphate. Reaction R01067 (tkt), as in step 7 of reaction sequence 1.
9) D-Fructose 6-phosphate <=> alpha-D-Glucose 6-phosphate. Reaction R13199 (pgi), as in step 2 of reaction sequence 2.
10) alpha-D-Glucose 6-phosphate <=> beta-D-Glucose 6-phosphate (R02739, EC 5.3.1.9). Catalysed by glucose-6-phosphate isomerase: pgi.

Reaction sequence 11 (genes listed for only part of it):
1) Acetyl-CoA <=> Pyruvate. Reaction R01196 or R10866. No gene is listed for this step.
2) Pyruvate => Phosphoenolpyruvate. ATP + Pyruvate + H2O <=> AMP + Phosphoenolpyruvate + Orthophosphate (R00199, EC 2.7.9.2). Catalysed by pyruvate, water dikinase: ppsA (LRM40_10940). Alternatively: Reaction R00206 (LRM40_16945), as in step 2 of reaction sequence 9.
3) Phosphoenolpyruvate => Oxaloacetate. Orthophosphate + Oxaloacetate <=> H2O + Phosphoenolpyruvate + CO2 (R00345, EC 4.1.1.31). Catalysed by phosphoenolpyruvate carboxylase: ppc (LRM40_06945).
4) Oxaloacetate <=> (S)-Malate. Reaction R00342 (LRM40_07885), as in step 10 of reaction sequence 3.
5) (S)-Malate <=> Fumarate. Reaction R01082 (LRM40_11455, fumC), as in step 9 of reaction sequence 3.
6) Fumarate <=> Succinate. Reaction R02164 (sdhA, LRM40_07910, sdhC, sdhD), as in step 8 of reaction sequence 3.
7) Succinate <=> Succinyl-CoA. Reaction R00405 (sucD, sucC), as in step 7 of reaction sequence 3.
8) Succinyl-CoA <=> 2-Oxoglutarate. Reaction R01197. No gene is listed for this step.
9) 2-Oxoglutarate <=> Isocitrate. Reaction R00267 (icd), as in step 3 of reaction sequence 3.
10) Isocitrate => cis-Aconitate. Reaction R01900 (acnA, acnB), as in step 2 of reaction sequence 3.
11) cis-Aconitate => Citrate. Reaction R01325 (acnA, acnB), as in step 2 of reaction sequence 3.
12) Citrate => (3S)-Citryl-CoA. Reaction R01322. No gene is listed for this step.
13) (3S)-Citryl-CoA => Oxaloacetate + Acetyl-CoA. Reaction R00354. No gene is listed for this step.

Reaction sequence 12 (genes listed for only part of it):
1) Glycine => L-Serine. 5,10-Methylenetetrahydrofolate + Glycine + H2O <=> Tetrahydrofolate + L-Serine (R00945, EC 2.1.2.1). Catalysed by glycine hydroxymethyltransferase: LRM40_06140.
2) L-Serine => Hydroxypyruvate. Reaction R00588. No gene is listed for this step.
3) Hydroxypyruvate => D-Glycerate. Reaction R01388. No gene is listed for this step.
4) D-Glycerate => 2-Phospho-D-glycerate. D-Glycerate + ATP <=> 2-Phospho-D-glycerate + ADP (R08572, EC 2.7.1.165). Catalysed by glycerate 2-kinase: LRM40_13485.
5) 2-Phospho-D-glycerate <=> Phosphoenolpyruvate. Reaction R00658 (eno), as in step 9 of reaction sequence 2.
6) Phosphoenolpyruvate => Oxaloacetate. Reaction R00345 (ppc), as in step 3 of reaction sequence 11.
7) Oxaloacetate <=> (S)-Malate. Reaction R00342 (LRM40_07885), as in step 10 of reaction sequence 3.
8) (S)-Malate => L-Malyl-CoA. Reaction R01256. No gene is listed for this step.
9) L-Malyl-CoA <=> Glyoxylate. Reaction R00473. No gene is listed for this step.
10) Glyoxylate => Glycine. Reaction R00588. No gene is listed for this step.

Reaction sequence 13 (genes listed for only part of it):
1) beta-D-Glucose 6-phosphate => D-Glucono-1,5-lactone 6-phosphate. Reaction R02736 (zwf), as in step 1 of reaction sequence 10.
2) D-Glucono-1,5-lactone 6-phosphate => 6-Phospho-D-gluconate. Reaction R02035. No gene is listed for this step.
3) 6-Phospho-D-gluconate => 2-Dehydro-3-deoxy-6-phospho-D-gluconate. 6-Phospho-D-gluconate <=> 2-Dehydro-3-deoxy-6-phospho-D-gluconate + H2O (R02036, EC 4.2.1.12). Catalysed by phosphogluconate dehydratase: edd (LRM40_05070), edd (LRM40_06180).
4) 2-Dehydro-3-deoxy-6-phospho-D-gluconate <=> D-Glyceraldehyde 3-phosphate + Pyruvate (R05605, EC 4.1.2.14). Catalysed by 2-dehydro-3-deoxyphosphogluconate aldolase / (4S)-4-hydroxy-2-oxoglutarate aldolase: eda (LRM40_05065).

Reaction sequence 14 (genes listed for only part of it):
1) Propanoyl-CoA => (S)-Methylmalonyl-CoA. ATP + Propanoyl-CoA + HCO3- <=> ADP + Orthophosphate + (S)-Methylmalonyl-CoA (R01859, EC 6.4.1.3). Catalysed by propionyl-CoA carboxylase alpha subunit: LRM40_07960; propionyl-CoA carboxylase beta subunit: LRM40_07955.
2) (S)-Methylmalonyl-CoA => (R)-Methylmalonyl-CoA. Reaction R02765. No gene is listed for this step.
3) (R)-Methylmalonyl-CoA <=> Succinyl-CoA (R00833, EC 5.4.99.2). Catalysed by methylmalonyl-CoA mutase: scpA (LRM40_07940).

Further reactions:
* Acetyl-CoA => Malonyl-CoA. ATP + Acetyl-CoA + HCO3- <=> ADP + Orthophosphate + Malonyl-CoA (R00742, EC 6.4.1.2). Catalysed by acetyl-CoA carboxylase, biotin carboxylase subunit: accC (LRM40_13895); acetyl-CoA carboxylase carboxyl transferase subunit alpha: LRM40_10450; acetyl-CoA carboxylase carboxyl transferase subunit beta: accD (LRM40_08075); acetyl-CoA carboxylase biotin carboxyl carrier protein: accB (LRM40_13890).
* (S)-3-Hydroxybutanoyl-CoA <=> Acetoacetyl-CoA. (S)-3-Hydroxybutanoyl-CoA + NAD+ <=> Acetoacetyl-CoA + NADH + H+ (R01975, EC 1.1.1.35). Catalysed by 3-hydroxyacyl-CoA dehydrogenase: LRM40_04415.
* Acetoacetyl-CoA <=> Acetyl-CoA. 2 Acetyl-CoA <=> CoA + Acetoacetyl-CoA (R00238, EC 2.3.1.9). Catalysed by acetyl-CoA C-acetyltransferase: LRM40_02990.
* Acetoacetyl-CoA <=> (R)-3-Hydroxybutanoyl-CoA. (R)-3-Hydroxybutanoyl-CoA + NADP+ <=> Acetoacetyl-CoA + NADPH + H+ (R01977, EC 1.1.1.36). Catalysed by acetoacetyl-CoA reductase: phbB (LRM40_09255).
* D-Ribulose 1,5-bisphosphate => 2-Phosphoglycolate + 3-Phospho-D-glycerate. D-Ribulose 1,5-bisphosphate + Oxygen <=> 3-Phospho-D-glycerate + 2-Phosphoglycolate (R03140, EC 4.1.1.39). Catalysed by ribulose-bisphosphate carboxylase large chain: LRM40_00280; ribulose-bisphosphate carboxylase small chain: LRM40_00275.
* Acetate => Acetyl-CoA. ATP + Acetate + CoA <=> AMP + Diphosphate + Acetyl-CoA (R00235, EC 6.2.1.1). Catalysed by acetyl-CoA synthetase: LRM40_09095, LRM40_09105, acs (LRM40_11440).
* 10-Formyltetrahydrofolate => 5,10-Methenyltetrahydrofolate. 5,10-Methenyltetrahydrofolate + H2O <=> 10-Formyltetrahydrofolate + H+ (R01655, EC 3.5.4.9). Catalysed by methylenetetrahydrofolate dehydrogenase (NADP+) / methenyltetrahydrofolate cyclohydrolase: folD (LRM40_09195).
* 5,10-Methenyltetrahydrofolate => 5,10-Methylenetetrahydrofolate. 5,10-Methylenetetrahydrofolate + NADP+ <=> 5,10-Methenyltetrahydrofolate + NADPH (R01220, EC 1.5.1.5). Catalysed by methylenetetrahydrofolate dehydrogenase (NADP+) / methenyltetrahydrofolate cyclohydrolase: folD.
* 5,10-Methylenetetrahydrofolate => 5-Methyltetrahydrofolate. 5-Methyltetrahydrofolate + NAD+ <=> 5,10-Methylenetetrahydrofolate + NADH + H+ (R07168, EC 1.5.1.54). Catalysed by methylenetetrahydrofolate reductase (NADH): metF (LRM40_15020).
* Propanoyl-CoA => Propenoyl-CoA. Electron-transferring flavoprotein + Propanoyl-CoA <=> Reduced electron-transferring flavoprotein + Propenoyl-CoA (R04432, EC 1.3.8.1). Catalysed by butyryl-CoA dehydrogenase: LRM40_03005.
* 3-Oxopropanoate => Acetyl-CoA. 3-Oxopropanoate + CoA + NAD+ <=> Acetyl-CoA + CO2 + NADH + H+ (R00705, EC 1.2.1.18, 1.2.1.27). Catalysed by malonate-semialdehyde dehydrogenase (acetylating) / methylmalonate-semialdehyde dehydrogenase: LRM40_01195.
* 3-Oxopropanoate => Acetyl-CoA. 3-Oxopropanoate + CoA + NADP+ <=> Acetyl-CoA + CO2 + NADPH + H+ (R00706, EC 1.2.1.18). Catalysed by malonate-semialdehyde dehydrogenase (acetylating) / methylmalonate-semialdehyde dehydrogenase: LRM40_01195.
* D-Ribose 5-phosphate <=> 5-Phospho-alpha-D-ribose 1-diphosphate. ATP + D-Ribose 5-phosphate <=> AMP + 5-Phospho-alpha-D-ribose 1-diphosphate (R01049, EC 2.7.6.1). Catalysed by ribose-phosphate pyrophosphokinase: LRM40_04155, LRM40_11395.
* 2-Oxoglutarate <=> L-Glutamate. L-Glutamate + NADP+ + H2O <=> 2-Oxoglutarate + Ammonia + NADPH + H+ (R00248, EC 1.4.1.3). Catalysed by glutamate dehydrogenase (NAD(P)+): LRM40_00880.
* (Z)-But-2-ene-1,2,3-tricarboxylate <=> (2S,3R)-3-Hydroxybutane-1,2,3-tricarboxylate. (2S,3R)-3-Hydroxybutane-1,2,3-tricarboxylate <=> (Z)-But-2-ene-1,2,3-tricarboxylate + H2O (R04425, EC 4.2.1.99). Catalysed by aconitate hydratase 2 / 2-methylisocitrate dehydratase: acnB; aconitate hydratase A / 2-methylisocitrate dehydratase: acnA.
* Pyruvate => Acetyl-CoA. Pyruvate + CoA + NAD+ <=> Acetyl-CoA + CO2 + NADH + H+ (R00209, EC 1.2.1.104). Catalysed by pyruvate dehydrogenase E1 component: aceE (LRM40_09210); dihydrolipoyl dehydrogenase: lpdA; pyruvate dehydrogenase E2 component (dihydrolipoyllysine-residue acetyltransferase): aceF (LRM40_09215).
* Butanoyl-CoA => Crotonoyl-CoA. Butanoyl-CoA + FAD <=> FADH2 + Crotonoyl-CoA (R01175, EC 1.3.8.1). Catalysed by butyryl-CoA dehydrogenase: LRM40_03005.
* (S)-3-Hydroxybutanoyl-CoA <=> Acetoacetyl-CoA. (S)-3-Hydroxybutanoyl-CoA + NADP+ <=> Acetoacetyl-CoA + NADPH + H+ (R01976, EC 1.1.1.157). Catalysed by 3-hydroxybutyryl-CoA dehydrogenase: LRM40_17945.
* 2-Oxoglutarate => Succinyl-CoA. 2-Oxoglutarate + CoA + NAD+ <=> Succinyl-CoA + CO2 + NADH + H+ (R08549, EC 1.2.1.105). Catalysed by 2-oxoglutarate dehydrogenase E1 component: LRM40_11185; dihydrolipoyl dehydrogenase: lpdA; 2-oxoglutarate dehydrogenase E2 component (dihydrolipoamide succinyltransferase): odhB.
* alpha-D-Glucose 6-phosphate <=> beta-D-Fructose 6-phosphate (R02740, EC 5.3.1.9). Catalysed by glucose-6-phosphate isomerase: pgi.
* L-Serine => Ammonia + Pyruvate. L-Serine <=> Pyruvate + Ammonia (R00220, EC 4.3.1.17, 4.3.1.19). Catalysed by L-serine dehydratase: LRM40_10075; threonine dehydratase: ilvA (LRM40_03850).
* Formate => CO2. Formate + NAD+ <=> H+ + CO2 + NADH (R00519, EC 1.17.1.9). Catalysed by formate dehydrogenase major subunit: fdhF (LRM40_04660), fdnG (LRM40_11625); formate dehydrogenase iron-sulfur subunit: LRM40_04655, fdxH (LRM40_11620); formate dehydrogenase subunit delta: LRM40_04665; formate dehydrogenase subunit gamma: LRM40_04650, LRM40_11615.
* Dimethylamine => Methylamine. Dimethylamine + H2O + Electron-transferring flavoprotein <=> Methylamine + Formaldehyde + Reduced electron-transferring flavoprotein (R01588, EC 1.5.8.1). Catalysed by dimethylamine/trimethylamine dehydrogenase: LRM40_18490.
* Trimethylamine => Dimethylamine. Trimethylamine + H2O + Electron-transferring flavoprotein <=> Dimethylamine + Formaldehyde + Reduced electron-transferring flavoprotein (R02511, EC 1.5.8.2). Catalysed by dimethylamine/trimethylamine dehydrogenase: LRM40_18490.
* Formaldehyde => Formate. S-Formylglutathione + H2O <=> Formate + Glutathione (R00527, EC 3.1.2.12). Catalysed by S-formylglutathione hydrolase: fghA (LRM40_03065).
* Formaldehyde => Formate. S-(Hydroxymethyl)glutathione + NAD+ <=> S-Formylglutathione + NADH + H+ (R06983, EC 1.1.1.284). Catalysed by S-(hydroxymethyl)glutathione dehydrogenase / alcohol dehydrogenase: LRM40_18870.

Name of this pathway: Carbon metabolism - Ideonella dechloratans
KEGG pathway idc01200
Class: Pathway map

Carbon metabolism is the most basic aspect of life. This map presents an overall view of central carbon metabolism, where the number of carbons is shown for each compound denoted by a circle, excluding a cofactor (CoA, CoM, THF, or THMPT) that is replaced by an asterisk. The map contains carbon utilization pathways of glycolysis (map00010), pentose phosphate pathway (map00030), and citrate cycle (map00020), and six known carbon fixation pathways (map00710 and map00720) as well as some pathways of methane metabolism (map00680). The six carbon fixation pathways are: (1) reductive pentose phosphate cycle (Calvin cycle) in plants and cyanobacteria that perform oxygenic photosynthesis, (2) reductive citrate cycle in photosynthetic green sulfur bacteria and some chemolithoautotrophs, (3) 3-hydroxypropionate bi-cycle in photosynthetic green nonsulfur bacteria, two variants of 4-hydroxybutyrate pathways in Crenarchaeota called (4) hydroxypropionate-hydroxybutyrate cycle and (5) dicarboxylate-hydroxybutyrate cycle, and (6) reductive acetyl-CoA pathway in methanogenic bacteria.

Modules complete in this genome:
* Serine biosynthesis, glycerate-3P => serine (M00020)
* Cysteine biosynthesis, serine => cysteine (M00021)
* Citrate cycle, first carbon oxidation, oxaloacetate => 2-oxoglutarate (M00010)
* Citrate cycle, second carbon oxidation, 2-oxoglutarate => oxaloacetate (M00011)
* Glyoxylate cycle (M00012)
* Glycolysis, core module involving three-carbon compounds (M00002)
* PRPP biosynthesis, ribose-5P => PRPP (M00005)
* Glycolysis (Embden-Meyerhof pathway), glucose => pyruvate (M00001)
* Pentose phosphate pathway, non-oxidative phase, fructose-6P => ribose-5P (M00007)
* Citrate cycle (TCA cycle, Krebs cycle) (M00009)
* Glycine cleavage system (M00621)
* Phosphate acetyltransferase-acetate kinase pathway, acetyl-CoA => acetate (M00579)
* CAM (Crassulacean acid metabolism), dark (M00168)
* Pyruvate oxidation, pyruvate => acetyl-CoA (M00307)
* Reductive pentose phosphate cycle (Calvin cycle) (M00165)
* CAM (Crassulacean acid metabolism), light (M00169)
